One subsystem of AGORA2 Streptococcus anginosus SK52, a genome-scale metabolic model of Streptococcus anginosus SK52, version 2.01: 19 reactions and 23 genes.

1. 5-Formyltetrahydrofolate:L-glutamate N-formiminotransferase
   5-formyltetrahydrofolate(2-) + L-glutamate <=> H+ + N-Formyl-L-glutamate + 5,6,7,8-Tetrahydrofolate  (cytosol)
   Genes: B6C93_RS00610 or fmt

2. Dihydrofolate Reductase, EC 1.5.1.3
   7,8-Dihydrofolate + H+ + NADPH <=> NADP+ + 5,6,7,8-Tetrahydrofolate  (cytosol)
   Genes: 1000570.3.1275_12.peg

3. TetrahydrofolateL-glutamate gamma-ligase (ADP-forming), EC 6.3.2.17
   ATP + L-glutamate + 5,6,7,8-Tetrahydrofolate => ADP + H+ + phosphate + Tetrahydrofolyl-[Glu](2)  (cytosol)
   Genes: 1000570.3.264_11_19.peg or 1000570.3.577_11_19.peg

4. Formate-Tetrahydrofolate Ligase, EC 6.3.2.17
   ATP + Formate + 5,6,7,8-Tetrahydrofolate => 10-Formyltetrahydrofolate + ADP + phosphate  (cytosol)
   Genes: EL079_RS02165 or B6C93_RS03880

5. Folylpolyglutamate Synthetase (10Fthf), EC 6.3.2.17
   10-Formyltetrahydrofolate + ATP + 4 L-glutamate => 10-formyltetrahydrofolate-[Glu](5) + ADP + 3 H2O + H+ + phosphate  (cytosol)
   Genes: (B6C93_RS06325 or B6C93_RS05395) and (EL079_RS07995 or B6C93_RS06325 or EL079_RS08935 or B6C93_RS05395)

6. Methenyltetrahydrofolate Cyclohydrolase, EC 3.5.4.9
   H2O + 5,10-Methenyltetrahydrofolate <=> 10-Formyltetrahydrofolate + H+  (cytosol)
   Genes: (B6C93_RS03880 or EL079_RS02165) or (B6C93_RS05230 and B6C93_RS05230)

7. Glutamate formiminotransferase (EC 2.1.2.5) @ Glutamate formyltransferase
   5-Formiminotetrahydrofolate + L-glutamate <=> N-Formimidoyl-L-glutamate + H+ + 5,6,7,8-Tetrahydrofolate  (cytosol)
   Genes: B6C93_RS00610 or fmt

8. Glycine Cleavage System, EC 2.1.2.10
   Glycine + NAD+ + 5,6,7,8-Tetrahydrofolate => CO2 + 5,10-Methylenetetrahydrofolate + NADH + Ammonium  (cytosol)
   Genes: B6C93_RS08640 or purN

9. methylenetetrahydrofolate reductase NADPH2, EC 1.5.1.20
   5-Methyltetrahydrofolate + NADP+ <=> 2 H+ + 5,10-Methylenetetrahydrofolate + NADPH  (cytosol)
   Genes: B6C93_RS07785

10. Methylenetetrahydrofolate Dehydrogenase (NADP), EC 1.5.1.5
   5,10-Methylenetetrahydrofolate + NADP+ <=> 5,10-Methenyltetrahydrofolate + NADPH  (cytosol)
   Genes: B6C93_RS05230 and B6C93_RS05230

11. aminomethyltransferase
   5-formyltetrahydrofolate(2-) + H+ <=> H2O + 5,10-Methenyltetrahydrofolate  (cytosol)
   Genes: B6C93_RS08640 or purN

12. rxn03005
   N2-Formyl-N1-(5-phospho-D-ribosyl)glycinamide + 2 H+ + 5,6,7,8-Tetrahydrofolate <=> N1-(5-Phospho-D-ribosyl)glycinamide + H2O + 5,10-Methenyltetrahydrofolate  (cytosol)
   Genes: B6C93_RS08640 or purN

13. alkaline phosphatase (Dihydroneopterin), EC 3.1.3.1
   7,8-dihydroneopterin 3-triphosphate(4-) + 3 H2O => Dihydroneopterin + 2 H+ + 3 phosphate  (cytosol)
   Genes: WP_026248176.1

14. Meso-diaminopimelate D-dehydrogenase, EC 1.4.1.16
   meso-2,6-Diaminoheptanedioate + H2O + NADP+ <=> H+ + L-2-Amino-6-oxopimelate + NADPH + Ammonium  (cytosol)
   Genes: 1000570.3.846.peg

15. dihydropteroate synthase, EC 2.5.1.15
   2-Amino-4-hydroxy-6-hydroxymethyl-7,8-dihydropteridine + 4-Aminobenzoate => Dihydropteroate + H2O  (cytosol)
   Genes: aroA

16. dihydrofolate synthase, EC 6.3.2.12
   ATP + Dihydropteroate + L-glutamate => ADP + 7,8-Dihydrofolate + H+ + phosphate  (cytosol)
   Genes: 1000570.3.264_11_19.peg or 1000570.3.577_11_19.peg

17. dihydrofolate reductase, EC 1.5.1.3
   7,8-Dihydrofolate + NADP+ <=> Folate + NADPH  (cytosol)
   Genes: EL079_RS03680 or B6C93_RS02370

18. Dihydroneopterin triphosphate pyrophosphatase, EC 3.6.1.-
   7,8-dihydroneopterin 3-triphosphate(4-) + H2O => Dihydroneopterin monophosphate + H+ + Diphosphate  (cytosol)
   Genes: 1000570.3.1513_4.peg

19. 5-Formethyltetrahydrofolate Cyclo-Ligase, EC 6.3.3.2
   5-formyltetrahydrofolate(2-) + ATP => ADP + 5,10-Methenyltetrahydrofolate + phosphate  (cytosol)
   Genes: EL079_RS08735 or B6C93_RS06125

Genes: B6C93_RS00610, fmt, WP_026248176.1, 1000570.3.846.peg, EL079_RS03680, B6C93_RS02370, 1000570.3.1275_12.peg, 1000570.3.264_11_19.peg, 1000570.3.577_11_19.peg, aroA, 1000570.3.1513_4.peg, B6C93_RS08640, purN, B6C93_RS06325, B6C93_RS05395, EL079_RS07995, EL079_RS08935, EL079_RS08735, B6C93_RS06125, EL079_RS02165, B6C93_RS03880, B6C93_RS07785, B6C93_RS05230

Subsystem: Folate metabolism